Transport reactions in Homo sapiens (part 14 of 21)
Subsystem of blankName (saracardoso/Metabolic_Models), a genome-scale metabolic model of Homo sapiens. It holds 4034 reactions and 586 genes.

2607. MAR01852
   glycocholate [cytosol] + lepidimoide [cytosol] -> glycocholate [extracellular] + lepidimoide [extracellular]
   Genes: SLC10A1
   Evidence: PMID 15975683 Closed in the default model.

2608. MAR08879
   glycocholate [extracellular] + HCO3- [cytosol] -> glycocholate [cytosol] + HCO3- [extracellular]
   Genes: SLCO1A2 or SLCO1B3 or SLCO1B1 Closed in the default model.

2609. Bile Acid Intracellular Transport, EC 2.4.1.88
   glycocholate [extracellular] <-> glycocholate [cytosol]

2610. Transport of Guanosine-5'-Diphosphate, EC 2.1.2.10
   GDP [cytosol] <-> GDP [Golgi apparatus]

2611. Secretion of L-Glycerate, EC 1.2.3.5
   (S)-Glycerate [cytosol] -> (S)-Glycerate [extracellular]
   Evidence: PMID 9604805

2612. Transport of Trans-Hexadec-2-Enoyl Coenzyme A
   (2E)-hexadecenoyl-CoA [cytosol] -> (2E)-hexadecenoyl-CoA [peroxisome] Closed in the default model.

2613. H+/K+ Gastric/Non-Gastric P-ATPase And ABC ATPase, EC 3.6.3.10
   ATP [cytosol] + H2O [cytosol] + K+ [extracellular] -> ADP [cytosol] + H+ [extracellular] + K+ [cytosol] + Pi [cytosol]
   Genes: ATP4A and ATP4B
   Evidence: PMID 2160952, 7900835 Closed in the default model.

2614. Hydroxymethylglutaryl Coenzyme A Reversible Peroxisomal Transport
   HMG-CoA [cytosol] -> HMG-CoA [peroxisome]
   Evidence: PMID 14713247 Closed in the default model.

2615. H Transporter, Endoplasmic Reticulum
   H+ [cytosol] -> H+ [endoplasmic reticulum] Closed in the default model.

2616. H Transporter, Peroxisome
   H+ [cytosol] -> H+ [peroxisome] Closed in the default model.

2617. Lactose Transport from Golgi to Extracellular (Via Vesicle), EC 1.14.13.9
   lactose [Golgi apparatus] -> lactose [extracellular] Closed in the default model.

2618. Transport of Lipoate  via Sodium Symport
   ATP [cytosol] + H2O [cytosol] + lipoic acid [extracellular] + Na+ [extracellular] -> ADP [cytosol] + H+ [cytosol] + lipoic acid [cytosol] + Na+ [cytosol] + Pi [cytosol]
   Genes: SLC5A6
   Evidence: PMID 10329687, 10334869, 12646417, 15561972, 9516450

2619. Lysophosphatidylcholine Transport
   2-lysolecithin pool [extracellular] -> 2-lysolecithin pool [cytosol]
   Evidence: PMID 9430701 Closed in the default model.

2620. Monoacylglycerol 2 Transport, EC 1.2.1.5
   1-acylglycerol-3P pool [extracellular] -> 1-acylglycerol-3P pool [cytosol]
   Evidence: PMID 10344773 Closed in the default model.

2621. Sodium Transport (Uniport)
   Na+ [extracellular] -> Na+ [cytosol]
   Genes: SLC5A1 or SLC5A5 or SLC5A3
   Evidence: PMID 10893432, 11024018, 11034615, 12679487, 12748858, 1372904, 15546855, 2490366, 7537337, 7789985, 8063771, 8559252, 8806637, 9341168 Closed in the default model.

2622. Sodium/Ammonium Proton Antiporter
   Na+ [cytosol] + NH4+ [extracellular] -> Na+ [extracellular] + NH4+ [cytosol]
   Genes: SLC9A3 or SLC9A1 or SLC9A2
   Evidence: PMID 10444453, 12845533, 2536298, 2581505, 7631746, 8199403, 8595899 Closed in the default model.

2623. Transport of Ammonium ion via Proton Antiport, EC 2.7.4.6
   H+ [extracellular] + NH4+ [cytosol] -> H+ [cytosol] + NH4+ [extracellular]
   Genes: RHAG or RHBG
   Evidence: PMID 10444453, 11024028, 12920597, 1417776, 14966114, 15284342, 8595899 Closed in the default model.

2624. Fatty Acid Intracellular Transport
   octanoyl-CoA [cytosol] <-> octanoyl-CoA [peroxisome]

2625. Oxalate Transport Out of Peroxisome, EC 4.1.1.23
   oxalate [peroxisome] -> oxalate [cytosol]
   Evidence: PMID 15240345 Closed in the default model.

2626. Phosphatidate Transport, Nuclear
   phosphatidate-LD-TAG pool [cytosol] -> phosphatidate-LD-TAG pool [nucleus] Closed in the default model.

2627. Phosphatidylcholine Flippase, EC 3.6.3.1
   ATP [cytosol] + H2O [cytosol] + PC-LD pool [mitochondria] -> ADP [cytosol] + H+ [cytosol] + PC-LD pool [cytosol] + Pi [cytosol]
   Genes: ATP10A
   Evidence: PMID 10856717, 11353404

2628. MAR00476
   ATP [cytosol] + H2O [cytosol] + PC-LD pool [cytosol] -> ADP [cytosol] + H+ [cytosol] + PC-LD pool [extracellular] + Pi [cytosol]
   Genes: ABCB4 or ABCA1
   Evidence: PMID 16858612 Closed in the default model.

2629. MAR00734
   PC-LD pool [cytosol] <-> PC-LD pool [Golgi apparatus]

2630. Transport of Phosphatidylcholine
   PC-LD pool [cytosol] -> PC-LD pool [extracellular]

2631. Phosphatidylcholine Scramblase
   PC-LD pool [cytosol] <-> PC-LD pool [nucleus]

2632. Fatty Acid Transport via Diffusion, EC 1.14.99.1
   Phytanate [extracellular] <-> Phytanate [cytosol]

2633. Phosphate Transport, Endoplasmic Reticulum
   Pi [endoplasmic reticulum] -> Pi [cytosol]
   Genes: SLC37A4
   Evidence: PMID 11879177 Closed in the default model.

2634. Phosphate Transporter, Peroxisome, EC 2.4.1.198
   Pi [cytosol] <-> Pi [peroxisome]

2635. Transport of Pristanal, Peroxisomal
   2(S)-pristanal [peroxisome] <-> 2(S)-pristanal [cytosol]

2636. Transport of Pristanic Acid, Peroxisomal, EC 1.13.11.27
   pristanic acid [peroxisome] -> pristanic acid [cytosol] Closed in the default model.

2637. Transport (ATP-Dependent) into Extracellular Space
   ATP [cytosol] + H2O [cytosol] + pristanic acid [cytosol] -> ADP [cytosol] + H+ [cytosol] + Pi [cytosol] + pristanic acid [extracellular]
   Evidence: PMID 9831619, 5555776, 23104810

2638. Fatty Acid Retinol Efflux
   retinyl-ester [cytosol] -> retinyl-ester [extracellular]
   Evidence: PMID 1503811

2639. Fatty Acid Retinol Efflux (9-Cis)
   Fatty Acid 9-Cis-Retinol [cytosol] -> Fatty Acid 9-Cis-Retinol [extracellular]
   Evidence: PMID 1503811 Closed in the default model.

2640. Ser/Thr Transport (from Golgi to Lysosome)
   Protein-Linked Serine Or Threonine Residue (O-Glycosylation Site) [Golgi apparatus] <-> Protein-Linked Serine Or Threonine Residue (O-Glycosylation Site) [lysosome]
   Evidence: PMID 10811962, 11161786

2641. Bile Acid Intracellular Transport, EC 3.2.1.26
   taurocholate [peroxisome] -> taurocholate [cytosol] Closed in the default model.

2642. Bile Acid Intracellular Transport
   taurochenodeoxycholate [peroxisome] -> taurochenodeoxycholate [cytosol] Closed in the default model.

2643. Thiamine Monophosphate Transport in via Anion Antiport
   H2O [cytosol] + thiamin-P [extracellular] -> H2O [extracellular] + thiamin-P [cytosol]
   Genes: SLC19A1
   Evidence: PMID 10542220, 14770311 Closed in the default model.

2644. Thiamine Diphosphate Transport in via Anion Antiport, Mitochondria
   2 H2O [mitochondria] + thiamin-PP [cytosol] -> 2 H2O [cytosol] + thiamin-PP [mitochondria]
   Evidence: PMID 12014993

2645. Thiamine Triphosphate Transport in via Anion Antiport
   3 H2O [extracellular] + thiamin-PPP [cytosol] -> 3 H2O [cytosol] + thiamin-PPP [extracellular]
   Genes: SLC19A1
   Evidence: PMID 10542220, 14770311 Closed in the default model.

2646. Fatty Acid Intracellular Transport
   (5Z,8Z,11Z,14Z,17Z)-eicosapentaenoyl-CoA [cytosol] <-> (5Z,8Z,11Z,14Z,17Z)-eicosapentaenoyl-CoA [peroxisome]

2647. 27 Hydroxy Cholesterol Transport
   26-hydroxycholesterol [endoplasmic reticulum] -> 26-hydroxycholesterol [mitochondria] Closed in the default model.

2648. Transport of 26-Hydroxycholesterol, Intracellular
   26-hydroxycholesterol [mitochondria] -> 26-hydroxycholesterol [cytosol] Closed in the default model.

2649. Transport of 26-Hydroxycholesterol, Extracellular Space, within Lipoproteins
   26-hydroxycholesterol [cytosol] -> 26-hydroxycholesterol [extracellular]
   Evidence: PMID 10998465

2650. 24 Trihydroxy Cholesterol Transport, EC 6.2.1.7
   cholest-5-ene-3beta,7alpha,24(S)-triol [endoplasmic reticulum] -> cholest-5-ene-3beta,7alpha,24(S)-triol [cytosol] Closed in the default model.

2651. 24 Trihydroxy Cholesterol Transport, EC 6.2.1.7
   cholest-5-ene-3beta,7alpha,24(S)-triol [cytosol] -> cholest-5-ene-3beta,7alpha,24(S)-triol [extracellular] Closed in the default model.

2652. 25 Trihydroxy Cholesterol Transport, EC 6.2.1.7
   cholest-5-ene-3beta,7alpha,25-triol [endoplasmic reticulum] -> cholest-5-ene-3beta,7alpha,25-triol [cytosol] Closed in the default model.

2653. 25 Trihydroxy Cholesterol Transport, EC 6.2.1.7
   cholest-5-ene-3beta,7alpha,25-triol [cytosol] -> cholest-5-ene-3beta,7alpha,25-triol [extracellular] Closed in the default model.

2654. 27 Trihydroxy Cholesterol Transport
   cholest-5-ene-3beta,7alpha,27-triol [endoplasmic reticulum] -> cholest-5-ene-3beta,7alpha,27-triol [cytosol] Closed in the default model.

2655. 27 Trihydroxy Cholesterol Transport
   cholest-5-ene-3beta,7alpha,27-triol [cytosol] <-> cholest-5-ene-3beta,7alpha,27-triol [extracellular]

2656. Transport Reaction
   arachidonate [lysosome] -> arachidonate [endoplasmic reticulum]
   Evidence: PMID 11023036, 12739169, 12856180, 12883891, 1554704, 18021224, 4553030, 793184, 8725559, 8781017 Closed in the default model.

2657. Transport Reaction
   palmitate [lysosome] -> palmitate [endoplasmic reticulum]
   Evidence: PMID 11023036, 12739169, 12856180, 12883891, 1554704, 18021224, 4553030, 793184, 8725559, 8781017 Closed in the default model.

2658. Solute Carrier Family 27 (Fatty Acid Transporter), Member 5 Tcdb:4.C.1.1.5 Tcdb:4.C.1.1.8
   stearidonic acid [lysosome] -> stearidonic acid [endoplasmic reticulum]
   Genes: SLC27A5
   Evidence: PMID 11023036, 12739169, 12856180, 12883891, 1554704, 18021224, 4553030, 793184, 8725559, 8781017 Closed in the default model.

2659. Vesicular Transport
   linoleate [lysosome] -> linoleate [endoplasmic reticulum]
   Evidence: PMID 11023036, 12739169, 12856180, 12883891, 1554704, 18021224, 4553030, 793184, 8725559, 8781017 Closed in the default model.

2660. Postulated Transport Reaction
   choloyl-CoA [endoplasmic reticulum] <-> choloyl-CoA [cytosol]
   Evidence: PMID 10884298, 6469982

2661. MAR01656
   choloyl-CoA [cytosol] <-> choloyl-CoA [peroxisome]
   Evidence: PMID 10884298, 6469982

2662. MAR07758
   choloyl-CoA [cytosol] + H+ [inner mitochondria] -> choloyl-CoA [mitochondria] + H+ [mitochondria]
   Genes: DBI

2663. Postulated Transport Reaction
   25(R)DHCA-CoA [endoplasmic reticulum] + ATP [endoplasmic reticulum] + H2O [endoplasmic reticulum] -> 25(R)DHCA-CoA [peroxisome] + ADP [endoplasmic reticulum] + H+ [endoplasmic reticulum] + Pi [endoplasmic reticulum]
   Evidence: PMID 12543708, 17034878 Closed in the default model.

2664. Vesicular Transport
   ATP [peroxisome] + H2O [peroxisome] + taurocholate [peroxisome] -> ADP [peroxisome] + H+ [peroxisome] + Pi [peroxisome] + taurocholate [extracellular]
   Evidence: PMID 12663868, 14716480, 15209530, 15297262, 1599411, 17416343, 9068608 Closed in the default model.

2665. Vesicular Transport
   ATP [peroxisome] + H2O [peroxisome] + taurochenodeoxycholate [peroxisome] -> ADP [peroxisome] + H+ [peroxisome] + Pi [peroxisome] + taurochenodeoxycholate [extracellular]
   Evidence: PMID 15297262, 17416343 Closed in the default model.

2666. Vesicular Transport, EC 3.1.1.13
   gamma-linolenate [lysosome] -> gamma-linolenate [endoplasmic reticulum]
   Evidence: PMID 11023036, 12739169, 12856180, 12883891, 1554704, 18021224, 4553030, 793184, 8725559, 8781017 Closed in the default model.

2667. Vesicular Transport, EC 3.1.1.13
   oleate [lysosome] -> oleate [endoplasmic reticulum]
   Evidence: PMID 11023036, 12739169, 12856180, 12883891, 1554704, 18021224, 4553030, 793184, 8725559, 8781017 Closed in the default model.

2668. Vesicular Transport, EC 3.1.1.13
   palmitolate [lysosome] -> palmitolate [endoplasmic reticulum]
   Evidence: PMID 11023036, 12739169, 12856180, 12883891, 1554704, 18021224, 4553030, 793184, 8725559, 8781017 Closed in the default model.

2669. Vesicular Transport
   linolenate [lysosome] -> linolenate [endoplasmic reticulum]
   Evidence: PMID 11023036, 12739169, 12856180, 12883891, 1554704, 18021224, 4553030, 793184, 8725559, 8781017 Closed in the default model.

2670. Vesicular Transport
   dihomo-gamma-linolenate [lysosome] -> dihomo-gamma-linolenate [endoplasmic reticulum]
   Evidence: PMID 11023036, 12739169, 12856180, 12883891, 1554704, 18021224, 4553030, 793184, 8725559, 8781017 Closed in the default model.

2671. Free Diffusion, EC 4.2.1.1
   formaldehyde [extracellular] <-> formaldehyde [cytosol]
   Evidence: PMID 10938543, 11493685, 12713833, 12747791, 14640555, 17259996, 17504134, 17826101, 7011879, 7672338

2672. MAR08532
   formaldehyde [cytosol] -> formaldehyde [mitochondria] Closed in the default model.

2673. MAR03867
   formaldehyde [cytosol] -> formaldehyde [peroxisome] Closed in the default model.

2674. MAR08531
   formaldehyde [cytosol] -> formaldehyde [lysosome] Closed in the default model.

2675. Facilitated Diffusion, EC 4.2.1.1
   Pi [cytosol] -> Pi [extracellular]
   Evidence: PMID 10938543, 11493685, 12713833, 12747791, 14640555, 17259996, 17504134, 17826101, 7011879, 7672338 Closed in the default model.

2676. Postulated Transport Reaction, EC 2.3.1.86
   palmitoleoyl-CoA [cytosol] -> palmitoleoyl-CoA [mitochondria] Closed in the default model.

2677. Utilized Transport
   gamma-linolenoyl-CoA [cytosol] <-> gamma-linolenoyl-CoA [endoplasmic reticulum]
   Evidence: PMID 10049700, 10574970, 11389679, 11557028, 11564694, 12824232, 12930836, 14574404, 16288981, 911815

2678. Utilized Transport
   dihomo-gamma-linolenoyl-CoA [cytosol] <-> dihomo-gamma-linolenoyl-CoA [endoplasmic reticulum]
   Evidence: PMID 10049700, 10574970, 11389679, 11557028, 11564694, 12824232, 12930836, 14574404, 16288981, 911815

2679. Phosphate Transport In/Out via Na+ Symporter
   1.5 Na+ [extracellular] + Pi [extracellular] <-> 1.5 Na+ [cytosol] + Pi [cytosol]
   Genes: SLC20A1 or SLC20A2
   Evidence: PMID 12759754

2680. Transport of Acetylcarnitine from Peroxisomes to Cytosol
   O-acetylcarnitine [peroxisome] <-> O-acetylcarnitine [cytosol]
   Genes: SLC25A20
   Evidence: PMID 11257506

2681. O-Acetylcarnintine Transport into Mitochondria via Diffusion, EC 3.1.3.2
   O-acetylcarnitine [cytosol] <-> O-acetylcarnitine [mitochondria]
   Genes: SLC25A20
   Evidence: PMID 14598172, 977593

2682. Transport of O-Acetylcarnitine
   Na+ [cytosol] + O-acetylcarnitine [cytosol] <-> Na+ [extracellular] + O-acetylcarnitine [extracellular]
   Genes: SLC22A5

2683. Transport of Acetyl Carnitine
   O-acetylcarnitine [extracellular] -> O-acetylcarnitine [cytosol] Closed in the default model.

2684. Transport of Dimethylnonanoylcarnitine from Peroxisomes to Cytosol
   4,8-dimethylnonanoylcarnitine [peroxisome] <-> 4,8-dimethylnonanoylcarnitine [cytosol]
   Genes: SLC25A20

2685. Transport of Docosapentenoylcoa into Peroxisomes.
   (4Z,7Z,10Z,13Z,16Z)-docosapentaenoyl-CoA [cytosol] + ATP [cytosol] + H2O [cytosol] -> (4Z,7Z,10Z,13Z,16Z)-docosapentaenoyl-CoA [peroxisome] + ADP [cytosol] + H+ [cytosol] + Pi [cytosol]
   Genes: ABCD1 and ABCD2
   Evidence: PMID 18854420

2686. Transport of 13-Docosenoylcoa into Peroxisomes
   ATP [cytosol] + H2O [cytosol] + 13-Docosenoyl Coenzyme A [cytosol] -> ADP [cytosol] + H+ [cytosol] + Pi [cytosol] + 13-Docosenoyl Coenzyme A [peroxisome]
   Genes: ABCD1 and ABCD2
   Evidence: PMID 18854420

2687. Transport of Behenoylcoa into Peroxisomes
   ATP [cytosol] + docosanoyl-CoA [cytosol] + H2O [cytosol] -> ADP [cytosol] + docosanoyl-CoA [peroxisome] + H+ [cytosol] + Pi [cytosol]
   Genes: ABCD1 and ABCD2
   Evidence: PMID 18854420

2688. Transport of Nervonylcoa into Peroxisomes
   (15Z)-tetracosenoyl-CoA [cytosol] + ATP [cytosol] + H2O [cytosol] -> (15Z)-tetracosenoyl-CoA [peroxisome] + ADP [cytosol] + H+ [cytosol] + Pi [cytosol]
   Genes: ABCD1 and ABCD2
   Evidence: PMID 18854420

2689. Transport of Phytanoylcoa from Cytosol to Peroxisomes.
   ATP [cytosol] + H2O [cytosol] + phytanoyl-CoA [cytosol] -> ADP [cytosol] + H+ [cytosol] + phytanoyl-CoA [peroxisome] + Pi [cytosol]
   Genes: ABCD3
   Evidence: PMID 11356164

2690. Transport of Stearidonylcoa into Peroxisomes.
   (6Z,9Z,12Z,15Z)-octadecatetraenoyl-CoA [cytosol] + ATP [cytosol] + H2O [cytosol] -> ADP [cytosol] + H+ [cytosol] + Pi [cytosol] + (6Z,9Z,12Z,15Z)-octadecatetraenoyl-CoA [peroxisome]
   Genes: ABCD1

2691. Transport of Alanylalanine by the Apical Pept1 Amino Acid Transporters
   H+ [extracellular] + D-alanyl-D-alanine [extracellular] -> H+ [cytosol] + D-alanyl-D-alanine [cytosol]
   Genes: SLC15A1
   Evidence: PMID 7858848, 14965252, 14977407, 10330047

2692. Transport of L-Carnosine by the Apical Pept1 Amino Acid Transporters
   H+ [extracellular] + carnosine [extracellular] -> carnosine [cytosol] + H+ [cytosol]
   Genes: SLC15A1
   Evidence: PMID 7858848, 14965252, 14977407, 10330047 Closed in the default model.

2693. Transport of Carnosine
   carnosine [extracellular] <-> carnosine [cytosol]

2694. Transport of Glycyl-Glycine by the Apical Pept1 Amino Acid Transporters
   Glycyl-Glycine [extracellular] -> Glycyl-Glycine [cytosol]
   Genes: SLC15A1
   Evidence: PMID 7858848, 14965252, 14977407, 10330047

2695. Transport of Glycylphenylalanine by the Apical Pept1 Amino Acid Transporters
   H+ [extracellular] + Glycyl-Phenylalanine [extracellular] -> H+ [cytosol] + Glycyl-Phenylalanine [cytosol]
   Genes: SLC15A1
   Evidence: PMID 7858848, 14965252, 14977407, 10330047 Closed in the default model.

2696. Transport of Glycylsarcosine by the Apical Pept1 Amino Acid Transporters
   H+ [extracellular] + Glycylsarcosine [extracellular] -> H+ [cytosol] + Glycylsarcosine [cytosol]
   Genes: SLC15A1
   Evidence: PMID 7858848, 14965252, 14977407, 10330047

2697. Transport of L-Histidine by Hpt3 Or Hpt4 Peptide Transporters
   H+ [lysosome] + histidine [lysosome] -> H+ [cytosol] + histidine [cytosol]
   Genes: SLC15A3 or SLC15A4
   Evidence: PMID 16289537, 12905028, 17681807

2698. Transport of Leucylglycine by the Apical Pept1 Amino Acid Transporters
   H+ [extracellular] + Leucyl-Glycine [extracellular] -> H+ [cytosol] + Leucyl-Glycine [cytosol]
   Genes: SLC15A1
   Evidence: PMID 7858848, 14965252, 14977407, 10330047 Closed in the default model.

2699. Hydrolysis of Leucylglycine
   H2O + Leucyl-Glycine -> glycine + leucine  (cytosol) Closed in the default model.

2700. Efflux of Alpha-Tocopherol into the Lyphatics in Chylomicrons
   alpha-tocopherol [cytosol] + ATP [cytosol] + H2O [cytosol] -> ADP [cytosol] + alpha-tocopherol [extracellular] + H+ [cytosol] + Pi [cytosol]
   Genes: ABCA1
   Evidence: PMID 15213020, 17320165

2701. Transport of 3Aib_D into Mitochondria
   D-3-amino-isobutanoate [cytosol] -> D-3-amino-isobutanoate [mitochondria] Closed in the default model.

2702. Diffusion of S-Adenosyl-L-Homocysteine
   SAH [mitochondria] <-> SAH [cytosol]
   Evidence: PMID 8283303

2703. Transport of Q10
   ubiquinone [extracellular] <-> ubiquinone [cytosol]

2704. Transport of dATP into Mitochondria
   dATP [cytosol] -> dATP [mitochondria]
   Evidence: PMID 16816105, 17403938 Closed in the default model.

2705. Transport of dCTP into Mitochondria
   dCTP [cytosol] -> dCTP [mitochondria]
   Evidence: PMID 16816105, 17403938 Closed in the default model.

2706. Transport of dGTP into Mitochondria
   dGTP [cytosol] -> dGTP [mitochondria]
   Evidence: PMID 16816105, 17403938 Closed in the default model.

2707. Transport of Dihydroxyacetone Phosphate into Cytosol
   DHAP [mitochondria] -> DHAP [cytosol]

2708. MAR04393
   DHAP [cytosol] -> DHAP [peroxisome]
   Evidence: PMID 17045662 Closed in the default model.

2709. Transport of Dihydroxyacetone Phosphate
   DHAP [extracellular] <-> DHAP [cytosol]

2710. Transport of dTTP into Mitochondria
   dTTP [cytosol] -> dTTP [mitochondria]
   Evidence: PMID 16816105, 17403938 Closed in the default model.

2711. Acid Phosphatase (FMN), Extracellular
   H2O + FMN -> Pi + riboflavin  (extracellular)
   Genes: ACP1 or ALPI Closed in the default model.

2712. MAR06505
   riboflavin [cytosol] <-> riboflavin [extracellular]

2713. MAR08730
   ATP [cytosol] + H2O [cytosol] + riboflavin [extracellular] -> ADP [cytosol] + H+ [cytosol] + Pi [cytosol] + riboflavin [cytosol]
   Genes: SLC52A3 Closed in the default model.

2714. Secretion of Riboflavin
   ATP [cytosol] + H2O [cytosol] + riboflavin [cytosol] -> ADP [cytosol] + H+ [cytosol] + Pi [cytosol] + riboflavin [extracellular]
   Genes: SLC52A1 or SLC52A2
   Evidence: PMID 21854757, 20463145 Closed in the default model.

2715. K Transport
   H+ [cytosol] + K+ [extracellular] -> H+ [extracellular] + K+ [cytosol] Closed in the default model.

2716. Transport of NAD into Mitochondria
   NAD+ [cytosol] -> NAD+ [mitochondria] Closed in the default model.

2717. (R)-Pantetheine Amidohydrolase
   H2O + pantetheine -> pantothenate + cysteamine  (extracellular) Closed in the default model.

2718. Cysteamine:Oxygen Oxidoreductase, Extracellular
   O2 + cysteamine -> H+ + hypotaurine  (extracellular) Closed in the default model.

2719. MAR04721
   Na+ [extracellular] + pantothenate [extracellular] -> Na+ [cytosol] + pantothenate [cytosol]
   Genes: SLC5A6
   Evidence: PMID 10334869, 12603856, 17024033, 9516450

2720. Release of Pantothenate
   pantothenate [cytosol] -> pantothenate [extracellular]
   Evidence: PMID 21749321 Closed in the default model.

2721. MAR08930
   ATP [cytosol] + H2O [cytosol] + 2 Na+ [extracellular] + pantothenate [extracellular] -> ADP [cytosol] + H+ [cytosol] + 2 Na+ [cytosol] + pantothenate [cytosol] + Pi [cytosol]
   Genes: SLC5A6

2722. Transport of (R)-Pantothenate
   pantothenate [extracellular] <-> pantothenate [cytosol]

2723. MAR09607
   2 Na+ [extracellular] + pantothenate [extracellular] -> 2 Na+ [cytosol] + pantothenate [cytosol]
   Genes: SLC5A6

2724. Pantothenate Sodium Symporter Ii
   ATP [cytosol] + H2O [cytosol] + Na+ [extracellular] + pantothenate [extracellular] -> ADP [cytosol] + H+ [cytosol] + Na+ [cytosol] + pantothenate [cytosol] + Pi [cytosol]
   Genes: SLC5A6
   Evidence: PMID 10329687, 10334869, 12646417, 15561972, 9516450

2725. Diphopshate Transporter, Mitochondrial
   PPi [cytosol] -> PPi [mitochondria] Closed in the default model.

2726. Phosphopantetheine Adenylyltransferase, Extracellular
   ATP + H+ + phosphopantetheine -> PPi + dephospho-CoA  (extracellular) Closed in the default model.

2727. Transport of Ubiquinol into Lymph
   ubiquinol [cytosol] <-> ubiquinol [extracellular]
   Evidence: PMID 17482886

2728. Secretion of Sulfocysteine into Extracellular Space
   S-Sulfo-L-Cysteine [cytosol] -> S-Sulfo-L-Cysteine [extracellular]
   Evidence: PMID 2621485 Closed in the default model.

2729. Transport of Ubiquinol into Cytosol
   ubiquinol [mitochondria] <-> ubiquinol [cytosol]

2730. Transport of Ubiquinone into Mitochondria
   ubiquinone [cytosol] -> ubiquinone [mitochondria] Closed in the default model.

2731. Transport of 3- (4-Hydroxyphenyl)Pyruvate
   4-hydroxyphenylpyruvate [extracellular] <-> 4-hydroxyphenylpyruvate [cytosol]

2732. MAR06781
   4-hydroxyphenylpyruvate [cytosol] + H+ [cytosol] -> 4-hydroxyphenylpyruvate [mitochondria] + H+ [mitochondria] Closed in the default model.

2733. Transport of 3-Methyl-2-Oxobutanoate
   3-methyl-2-oxobutyrate [extracellular] <-> 3-methyl-2-oxobutyrate [cytosol]

2734. MAR03746
   3-methyl-2-oxobutyrate [cytosol] <-> 3-methyl-2-oxobutyrate [mitochondria]

2735. 3-Methyl-2-Oxobutanoate Mitochondrial Transport via Proton Symport
   3-methyl-2-oxobutyrate [cytosol] + H+ [cytosol] -> 3-methyl-2-oxobutyrate [mitochondria] + H+ [mitochondria]
   Evidence: PMID 8428987 Closed in the default model.

2736. Transport of 3-Methyl-2-Oxopentanoate
   2-oxo-3-methylvalerate [extracellular] <-> 2-oxo-3-methylvalerate [cytosol]

2737. MAR08093
   2-oxo-3-methylvalerate [cytosol] + H+ [cytosol] -> 2-oxo-3-methylvalerate [mitochondria] + H+ [mitochondria] Closed in the default model.

2738. Transport of 4-Methyl-2-Oxopentanoate
   4-methyl-2-oxopentanoate [extracellular] <-> 4-methyl-2-oxopentanoate [cytosol]

2739. MAR08099
   4-methyl-2-oxopentanoate [cytosol] + H+ [cytosol] -> 4-methyl-2-oxopentanoate [mitochondria] + H+ [mitochondria] Closed in the default model.

2740. Transport of 5-S-Methyl-5-Thioadenosine
   5-methylthioadenosine [extracellular] -> 5-methylthioadenosine [cytosol] Closed in the default model.

2741. Transport of 5-Oxoprolinate
   2 Na+ [extracellular] + 5-oxoproline [extracellular] <-> 5-oxoproline [cytosol] + 2 Na+ [cytosol]

2742. Transport of S-Adenosyl-L-Homocysteine
   SAH [extracellular] -> SAH [cytosol] Closed in the default model.

2743. Transport of 5-Amino-1- (5-Phospho-D-Ribosyl)Imidazole-4-Carboxamide, EC 1.1.1.44
   AICAR [extracellular] -> AICAR [cytosol] Closed in the default model.

2744. Transport of Anthranilate
   anthranilate [extracellular] <-> anthranilate [cytosol]

2745. Transport of N-Carbamoyl-L-Aspartate
   N-carbamoyl-L-aspartate [extracellular] -> N-carbamoyl-L-aspartate [cytosol] Closed in the default model.

2746. Transport of Glyceraldehyde
   Na+ [extracellular] + glyceraldehyde [extracellular] <-> glyceraldehyde [cytosol] + Na+ [cytosol]

2747. Transport of L-Kynurenine
   kynurenine [extracellular] -> kynurenine [cytosol]
   Genes: SLC43A1 or SLC43A2 Closed in the default model.

2748. Transport of 3-Ureidopropionate
   H+ [extracellular] + 3-ureidopropionate [extracellular] -> 3-ureidopropionate [cytosol] + H+ [cytosol] Closed in the default model.

2749. Transport of 3-Ureidopropionate
   3-ureidopropionate [extracellular] -> 3-ureidopropionate [cytosol] Closed in the default model.

2750. Transport of 3-Hydroxyanthranilate
   3-hydroxyanthranilate [extracellular] <-> 3-hydroxyanthranilate [cytosol]

2751. Transport of 2-Phospho-D-Glycerate
   2-phospho-D-glycerate [extracellular] <-> 2-phospho-D-glycerate [cytosol]

2752. Transport of Choline Phosphate
   phosphocholine [extracellular] <-> phosphocholine [cytosol]

2753. MAR08244
   phosphocholine [cytosol] -> phosphocholine [lysosome] Closed in the default model.

2754. MAR08243
   phosphocholine [cytosol] <-> phosphocholine [Golgi apparatus]

2755. Choline Phosphate Intracellular Transport
   phosphocholine [cytosol] <-> phosphocholine [nucleus]

2756. Transport of Cystine
   L-cystathionine [extracellular] <-> L-cystathionine [cytosol]

2757. Transport of dCMP
   dCMP [extracellular] -> dCMP [cytosol] Closed in the default model.

2758. DCMPtm
   dCMP [mitochondria] <-> dCMP [cytosol]

2759. Transport of Dimethylglycine
   dimethylglycine [extracellular] <-> dimethylglycine [cytosol]

2760. MAR08438
   dimethylglycine [cytosol] -> dimethylglycine [mitochondria] Closed in the default model.

2761. Transport of Fumarate
   fumarate [extracellular] <-> fumarate [cytosol]

2762. MAR03971
   fumarate [cytosol] + Pi [mitochondria] -> fumarate [mitochondria] + Pi [cytosol]
   Genes: SLC25A10 Closed in the default model.

2763. MAR08742
   fumarate [cytosol] + sulfate [mitochondria] -> fumarate [mitochondria] + sulfate [cytosol]
   Genes: SLC25A10 Closed in the default model.

2764. Transport of Glycerophosphocholine
   sn-glycerol-3-PC [extracellular] <-> sn-glycerol-3-PC [cytosol]

2765. Transport of D-Glucuronate
   glucuronate [extracellular] <-> glucuronate [cytosol]

2766. MAR08887
   glucuronate [cytosol] + H+ [cytosol] <-> glucuronate [lysosome] + H+ [lysosome]
   Genes: SLC17A5

2767. MAR08886
   glucuronate [cytosol] -> glucuronate [endoplasmic reticulum] Closed in the default model.

2768. Transport of Xanthine
   xanthine [extracellular] <-> xanthine [cytosol]

2769. MAR04647
   xanthine [cytosol] -> xanthine [peroxisome] Closed in the default model.

2770. Transport of XMP
   xanthosine-5-phosphate [extracellular] -> xanthosine-5-phosphate [cytosol] Closed in the default model.

2771. Transport of Xanthosine
   xanthosine [extracellular] <-> xanthosine [cytosol]

2772. Transport of 3-Phospho-D-Glycerate
   3-phospho-D-glycerate [extracellular] <-> 3-phospho-D-glycerate [cytosol]

2773. MAR04367
   3-phospho-D-glycerate [cytosol] -> 3-phospho-D-glycerate [mitochondria]
   Evidence: PMID 4358819 Closed in the default model.

2774. Transport of UDP-Glucuronate
   UDP-glucuronate [extracellular] <-> UDP-glucuronate [cytosol]

2775. MAR07568, EC 2.4.1.212
   UDP-glucuronate [cytosol] + UDP-N-acetylglucosamine [cytosol] -> 2 H+ [cytosol] + hyaluronan biosynthesis, precursor 1 [extracellular] + 2 UDP [cytosol]
   Genes: HAS3 or HAS1 or HAS2 Closed in the default model.

2776. MAR07569, EC 2.4.1.212
   hyaluronan biosynthesis, precursor 1 [extracellular] + UDP-glucuronate [cytosol] + UDP-N-acetylglucosamine [cytosol] -> 2 H+ [cytosol] + hyaluronate [extracellular] + 2 UDP [cytosol]
   Genes: HAS3 or HAS1 or HAS2 Closed in the default model.

2777. MAR07570
   hyaluronate [extracellular] -> hyaluronate [lysosome]

2778. MAR04123
   UDP-glucuronate [cytosol] -> UDP-glucuronate [endoplasmic reticulum]
   Evidence: PMID 16611737, 18307097 Closed in the default model.

2779. Transport of IMP
   IMP [extracellular] <-> IMP [cytosol]

2780. Transport of Glycerophosphoric Acid
   sn-glycerol-3-phosphate [extracellular] <-> sn-glycerol-3-phosphate [cytosol]

2781. MAR06389
   Pi [mitochondria] + sn-glycerol-3-phosphate [cytosol] -> Pi [cytosol] + sn-glycerol-3-phosphate [mitochondria]
   Genes: SLC37A1
   Evidence: PMID 12811562

2782. MAR08891
   sn-glycerol-3-phosphate [cytosol] -> sn-glycerol-3-phosphate [mitochondria] Closed in the default model.

2783. MAR05414
   sn-glycerol-3-phosphate [cytosol] -> sn-glycerol-3-phosphate [peroxisome]
   Evidence: PMID 17045662 Closed in the default model.

2784. Formation of Glycerol-3-Phosphate, EC 3.1.1.4
   Glycerol 2-Phosphate <-> sn-glycerol-3-phosphate  (cytosol)
   Evidence: PMID 182119, 3829393

2785. Transport of Nicotinate D-Ribonucleotide
   nicotinate ribonucleotide [extracellular] -> nicotinate ribonucleotide [cytosol] Closed in the default model.

2786. MAR04275
   nicotinate ribonucleotide [cytosol] -> nicotinate ribonucleotide [nucleus] Closed in the default model.

2787. Transport of Orotidylic Acid
   orotidine-5-phosphate [extracellular] -> orotidine-5-phosphate [cytosol] Closed in the default model.

2788. Heme Transport by ABCg2
   ATP [cytosol] + H2O [cytosol] + heme [cytosol] -> ADP [cytosol] + H+ [cytosol] + heme [extracellular] + Pi [cytosol]
   Genes: ABCG2 Closed in the default model.

2789. Transport of L-Arginosuccinic Acid
   argininosuccinate [cytosol] -> argininosuccinate [extracellular]

2790. Transport of Azelaic Acid (C08261, Azelate), Extracellular
   azelaic acid [cytosol] <-> azelaic acid [extracellular]

2791. Secretion of 3-Methyl-Thio-Propionate, EC 3.1.1.3
   3-Methyl-Thio-Propionate [cytosol] -> 3-Methyl-Thio-Propionate [extracellular]
   Evidence: PMID 3899101, 3085650, 1770796, 3689352 Closed in the default model.

2792. Transport of Phenyl Lactate, EC 3.1.1.4
   H+ [cytosol] + Phenyllactate [cytosol] -> H+ [extracellular] + Phenyllactate [extracellular] Closed in the default model.

2793. Transport of 21-Hydroxypregnenolone, Active Transport, EC 3.1.1.4
   21-hydroxypregnenolone [cytosol] + ATP [cytosol] + H2O [cytosol] -> ADP [cytosol] + H+ [cytosol] + Pi [cytosol] + 21-hydroxypregnenolone [extracellular] Closed in the default model.

2794. Transport of 21-Hydroxypregnenolone, Diffusion, EC 3.1.1.4
   21-hydroxypregnenolone [cytosol] -> 21-hydroxypregnenolone [extracellular] Closed in the default model.

2795. Transport of 3- (4-Hydroxyphenyl)Lactate, EC 3.1.1.4
   4-hydroxyphenyllactate [cytosol] + H+ [cytosol] <-> H+ [extracellular] + 4-hydroxyphenyllactate [extracellular]

2796. Transport of 3- (3-Hydroxy-Phenyl)Propionate Hydroxy Derivative Glucuronide into Urine, EC 3.1.1.4
   3-(3-Hydroxy-Phenyl)Propionate Hydroxy Derivative Glucuronide [cytosol] <-> 3-(3-Hydroxy-Phenyl)Propionate Hydroxy Derivative Glucuronide [extracellular]
   Evidence: PMID 11375750

2797. Transpot of 3-Hydroxypropionate, EC 3.1.1.4
   hydracrylate [cytosol] <-> hydracrylate [extracellular]

2798. Transport of 3-Methoxytyramine, Diffusion, EC 3.1.1.4
   3-methoxytyramine [cytosol] -> 3-methoxytyramine [extracellular] Closed in the default model.

2799. Transport of 3-Ureidoisobutyrate, Diffusion, EC 3.1.1.4
   3-ureidoisobutyrate [cytosol] -> 3-ureidoisobutyrate [extracellular] Closed in the default model.

2800. Diffusion of 4-Acetamidobutanoate, EC 3.1.1.4
   4-acetamidobutanoate [extracellular] <-> 4-acetamidobutanoate [cytosol]

2801. Transport of 4- (Trimethylammonio)Butanoate, Sodium Symport, EC 3.1.1.4
   gamma-butyrobetaine [cytosol] + Na+ [cytosol] -> Na+ [extracellular] + gamma-butyrobetaine [extracellular] Closed in the default model.

2802. Transport of 4- (Trimethylammonio)Butanoate, Proton Symport, EC 3.1.1.4
   gamma-butyrobetaine [cytosol] + H+ [cytosol] <-> H+ [extracellular] + gamma-butyrobetaine [extracellular]

2803. Transport of 5, 6-Dihydrouracil, Sodium Symport, EC 3.1.1.4
   5,6-Dihydrouracil [cytosol] + Na+ [cytosol] <-> Na+ [extracellular] + 5,6-Dihydrouracil [extracellular]

2804. Transport of 5, 6-Dihydrouracil, Diffusion, EC 3.1.1.4
   5,6-Dihydrouracil [cytosol] -> 5,6-Dihydrouracil [extracellular] Closed in the default model.

2805. Transport of 5(S)-HPETE, Active Transport, EC 3.1.1.4
   5(S)-HPETE [cytosol] + ATP [cytosol] + H2O [cytosol] -> ADP [cytosol] + H+ [cytosol] + Pi [cytosol] + 5(S)-HPETE [extracellular]
   Evidence: PMID 9831619, 5555776, 23104810 Closed in the default model.

2806. Transport of 5(S)-HPETE, Diffusion, EC 3.1.1.4
   5(S)-HPETE [cytosol] <-> 5(S)-HPETE [extracellular]

2807. D-Arabitol Transport via Diffusion, EC 3.1.1.4
   D-Arabitol [extracellular] <-> D-Arabitol [cytosol]

2808. D-Arabitol Transport in via Proton Symporter, EC 3.1.1.4
   H+ [extracellular] + D-Arabitol [extracellular] -> H+ [cytosol] + D-Arabitol [cytosol] Closed in the default model.

2809. Transport of N-Acetyl-L-Glutamate, Diffusion, EC 3.1.1.4
   N-acetyl-L-glutamate [cytosol] -> N-acetyl-L-glutamate [extracellular] Closed in the default model.

2810. Intra-Cellular Transport of Acetyl-Glycine, EC 3.1.1.4
   Acetyl-Glycine [mitochondria] <-> Acetyl-Glycine [cytosol]
   Evidence: PMID 24816252

2811. Extracellular Transport of Acetyl-Glycine, EC 3.1.1.4
   Acetyl-Glycine [cytosol] <-> Acetyl-Glycine [extracellular]
   Evidence: PMID 24816252

2812. Intracellular Transport of Acetyl-Lysine, EC 3.1.1.4
   Acetyl-L-Lysine [mitochondria] -> Acetyl-L-Lysine [cytosol] Closed in the default model.

2813. Transport of Acetyl-Lysine, Extracellular, EC 3.1.1.4
   Acetyl-L-Lysine [cytosol] -> Acetyl-L-Lysine [extracellular] Closed in the default model.

2814. Diffusion of N(2)-Acetyl-L-Ornithine, EC 3.1.1.4
   N-acetylornithine [cytosol] <-> N-acetylornithine [extracellular]

2815. Intra-Cellular Transport of Acetyl-Threonine, EC 3.1.1.4
   Acetyl-Threonine [mitochondria] -> Acetyl-Threonine [cytosol]
   Evidence: PMID 24816252 Closed in the default model.

2816. Extracellular Transport of Acetyl-Threonine, EC 3.1.1.4
   Acetyl-Threonine [cytosol] -> Acetyl-Threonine [extracellular]
   Evidence: PMID 24816252 Closed in the default model.

2817. Transport of Adipic Acid, Diffusion, EC 3.1.1.4
   Adipic Acid [cytosol] <-> Adipic Acid [extracellular]
   Evidence: PMID 20086080, 16829065, 19801636, 10446294

2818. Secretion of 2-Hydroxyadipic Acid, EC 3.1.1.4
   2-Hydroxyadipic Acid [cytosol] -> 2-Hydroxyadipic Acid [extracellular] Closed in the default model.

2819. Transport of Allantoin, EC 3.1.1.4
   allantoin [cytosol] <-> allantoin [extracellular]

2820. Transport of S-Adenosyl-L-Methionine, Paracellular Transport, EC 3.1.1.4
   SAM [cytosol] <-> SAM [extracellular]
   Evidence: PMID 15901349

2821. Secretion of 19-Hydroxyandrost-4-Ene-3, 17-Dione, EC 3.1.2.2
   19-Hydroxyandrost-4-Ene-3,17-Dione [cytosol] -> 19-Hydroxyandrost-4-Ene-3,17-Dione [extracellular] Closed in the default model.

2822. Transport of Biliverdin, EC 3.1.2.2
   biliverdin [cytosol] + Na+ [cytosol] -> Na+ [extracellular] + biliverdin [extracellular] Closed in the default model.

2823. (S)-2-Aminobutanoate, EC 3.1.2.2
   (S)-2-aminobutanoate [cytosol] <-> (S)-2-aminobutanoate [extracellular]

2824. Transport of N-Acetylmethionine, Extracellular, EC 3.1.4.2
   Na+ [cytosol] + N-acetylmethionine [cytosol] -> Na+ [extracellular] + N-acetylmethionine [extracellular]
   Genes: SLC13A3
   Evidence: PMID 15337171, 21554324 Closed in the default model.

2825. Transport of N-Acetylmethionine, Intracellular, EC 3.5.1.17
   N-acetylmethionine [cytosol] -> N-acetylmethionine [mitochondria]
   Evidence: PMID 15337171, 21554324 Closed in the default model.

2826. Transport of Lithocholate, Intracellular
   lithocholate [endoplasmic reticulum] -> lithocholate [cytosol] Closed in the default model.

2827. Transport of Lithocholate, Intracellular
   lithocholate [peroxisome] -> lithocholate [cytosol] Closed in the default model.

2828. Transport of Deoxycholate
   3alpha,12alpha-dihydroxy-5beta-cholanate [cytosol] + ATP [cytosol] + H2O [cytosol] -> ADP [cytosol] + H+ [cytosol] + Pi [cytosol] + 3alpha,12alpha-dihydroxy-5beta-cholanate [extracellular]
   Genes: ABCB11 or ABCC3 or ABCC11

2829. Transport of 13(S)-HPODE, Active
   13(S)-HPODE [cytosol] + ATP [cytosol] + H2O [cytosol] -> ADP [cytosol] + H+ [cytosol] + Pi [cytosol] + 13(S)-HPODE [extracellular]
   Evidence: PMID 9831619, 5555776, 23104810 Closed in the default model.